Cardiolipin Biosynthesis CL(18:2(9Z,12Z)/20:0/20:3(8Z,11Z,14Z)/20:3(8Z,11Z,14Z)) (SMP0085372, PW086390)

Organism: Caenorhabditis elegans
Category: Metabolic

Summary
Cardiolipin (CL) is an important component of the inner mitochondrial membrane where it constitutes about 20% of the total lipid composition. It is essential for the optimal function of numerous enzymes that are involved in mitochondrial energy metabolism (Wikipedia). Cardiolipin biosynthesis occurs mainly in the mitochondria, but there also exists an alternative synthesis route for CDP-diacylglycerol that takes place in the endoplasmic reticulum. This second route may supplement this pathway. All membrane-localized enzymes are coloured dark green in the image. First, dihydroxyacetone phosphate (or glycerone phosphate) from glycolysis is used by the cytosolic enzyme glycerol-3-phosphate dehydrogenase [NAD(+)] to synthesize sn-glycerol 3-phosphate. Second, the mitochondrial outer membrane enzyme glycerol-3-phosphate acyltransferase esterifies an acyl-group to the sn-1 position of sn-glycerol 3-phosphate to form 1-acyl-sn-glycerol 3-phosphate (lysophosphatidic acid or LPA). Third, the enzyme 1-acyl-sn-glycerol-3-phosphate acyltransferase converts LPA into phosphatidic acid (PA or 1,2-diacyl-sn-glycerol 3-phosphate) by esterifying an acyl-group to the sn-2 position of the glycerol backbone. PA is then transferred to the inner mitochondrial membrane to continue cardiolipin synthesis. Fourth, magnesium-dependent phosphatidate cytidylyltransferase catalyzes the conversion of PA into CDP-diacylglycerol. Fifth, CDP-diacylglycerol--glycerol-3-phosphate 3-phosphatidyltransferase synthesizes phosphatidylglycerophosphate (PGP). Sixth, phosphatidylglycerophosphatase and protein-tyrosine phosphatase dephosphorylates PGP to form phosphatidylglycerol (PG). Last, cardiolipin synthase catalyzes the synthesis of cardiolipin by transferring a phosphatidyl group from a second CDP-diacylglycerol to PG.

Proteins
Probable glycerol-3-phosphate dehydrogenase 2 (gpdh-2, P34517); Probable cardiolipin synthase (CMP-forming) (crls-1, O01916); Uncharacterized protein (F13D11.3, Q19388); CDP-diacylglycerol--glycerol-3-phosphate 3-phosphatidyltransferase (pgs-1, Q9BL79); Phosphatidate cytidylyltransferase (cdgs-1, P53439); Putative 1-acyl-sn-glycerol-3-phosphate acyltransferase acl-1 (acl-1, Q93841); Probable glycerol-3-phosphate acyltransferase, mitochondrial (acl-6, Q22949)

Metabolites
CDP-DG(18:2(9Z,12Z)/20:0); CDP-DG(20:3(8Z,11Z,14Z)/20:3(8Z,11Z,14Z)); CL(18:2(9Z,12Z)/20:0/20:3(8Z,11Z,14Z)/20:3(8Z,11Z,14Z)); Coenzyme A; Cytidine monophosphate; Cytidine triphosphate; Dihydroxyacetone phosphate; Eicosanoyl-CoA; Glycerol 3-phosphate; Hydrogen Ion; LPA(18:2(9Z,12Z)/0:0); Linoleoyl-CoA; NAD; NADH; PA(18:2(9Z,12Z)/20:0); PG(18:2(9Z,12Z)/20:0); PGP(18:2(9Z,12Z)/20:0); Phosphate; Pyrophosphate; Water

Reactions and transport
1. NADH + Dihydroxyacetone phosphate + Hydrogen Ion => NAD + Glycerol 3-phosphate; enzyme: Glycerol-3-phosphate dehydrogenase [NAD(+)], cytoplasmic (gpdh-2)
2. Linoleoyl-CoA + Glycerol 3-phosphate => Coenzyme A + LPA(18:2(9Z,12Z)/0:0); enzyme: Probable glycerol-3-phosphate acyltransferase, mitochondrial (acl-6)
3. Eicosanoyl-CoA + LPA(18:2(9Z,12Z)/0:0) => Coenzyme A + PA(18:2(9Z,12Z)/20:0); enzyme: Putative 1-acyl-sn-glycerol-3-phosphate acyltransferase acl-1 (acl-1)
4. Transport: PA(18:2(9Z,12Z)/20:0) [Mitochondrial Outer Membrane] => PA(18:2(9Z,12Z)/20:0) [Mitochondrial Inner Membrane]
5. PA(18:2(9Z,12Z)/20:0) + Cytidine triphosphate => CDP-DG(18:2(9Z,12Z)/20:0) + Pyrophosphate; enzyme: Phosphatidate cytidylyltransferase (cdgs-1); EC 2.7.7.41
6. CDP-DG(18:2(9Z,12Z)/20:0) + Glycerol 3-phosphate => PGP(18:2(9Z,12Z)/20:0) + Cytidine monophosphate; enzyme: CDP-diacylglycerol--glycerol-3-phosphate 3-phosphatidyltransferase (pgs-1); EC 2.7.8.5
7. PGP(18:2(9Z,12Z)/20:0) + Water => PG(18:2(9Z,12Z)/20:0) + Phosphate; enzyme: Uncharacterized protein (F13D11.3)
8. PG(18:2(9Z,12Z)/20:0) + CDP-DG(20:3(8Z,11Z,14Z)/20:3(8Z,11Z,14Z)) => Cytidine monophosphate + CL(18:2(9Z,12Z)/20:0/20:3(8Z,11Z,14Z)/20:3(8Z,11Z,14Z)); enzyme: Probable cardiolipin synthase (CMP-forming) (crls-1)

Linked pathways
Glycolysis via Dihydroxyacetone phosphate

References
PMID 22409430, PMID 28978773, PMID 26121959